One subsystem of SRR9275034.asm1 (Gibbons-Lab/2021_microbiome_course_data), a genome-scale metabolic model of an organism or community that the file does not name: 4 reactions and 8 genes.
The model file names no subsystems; reactions are grouped by the subsystem or pathway that their identifiers have in BiGG, VMH, KEGG or MetaCyc, so a group may be only a fragment of its pathway.

1. Methylglyoxal synthase, EC 4.2.3.3
   Dihydroxyacetone phosphate => Methylglyoxal + Phosphate  (cytosol)
   Genes: k141_35_217 (can also be spontaneous)
   Rhea 17937, 17938; KEGG R01016; MetaNetX MNXR101551

2. Aldose reductase (methylglyoxal), EC 1.1.1.-
   H+ + Methylglyoxal + NADPH => Acetol cytosol + NADP+  (cytosol)
   Genes: k141_0_199 or k141_16_123 or k141_40_45 or k141_45_97 or k141_52_119 or k141_52_76
   Rhea 27986, 27987; KEGG R02528; MetaNetX MNXR95788

3. D-Lactaldehyde:NAD+ 1-oxidoreductase, EC 1.1.1.78, 1.1.1.79
   H+ + Methylglyoxal + NADH => D-Lactaldehyde + NAD+  (cytosol)
   Genes: k141_16_123 or k141_40_45
   Rhea 24528, 24529; KEGG R02527; MetaNetX MNXR101008

4. Lacaldehyde reductase (R-propane-1,2-diol forming), EC 1.1.1.77
   H+ + D-Lactaldehyde + NADH <=> (R)-Propane-1,2-diol + NAD+  (cytosol)
   Genes: k141_34_6 or k141_40_45
   Rhea 23872, 23873; KEGG R03080; MetaNetX MNXR95713

Genes: k141_0_199, k141_16_123, k141_40_45, k141_45_97, k141_52_119, k141_52_76, k141_34_6, k141_35_217

Subsystem: Methylglyoxal Metabolism